AGORA2 Lachnoclostridium nov ERR1022305: Plant polysaccharide degradation
Organism: Lachnoclostridium nov ERR1022305
4 reactions and 2 genes.
Reactions are grouped by the subsystem they have in other AGORA2 strains.

- H2O + Stachyose <=> D-Galactose + Raffinose in the cytoplasm. a-galactosidase (stachyose) (EC 3.2.1.22), encoded by ERR1022305.contigs.RAST.CDS.1214. MetaNetX MNXR35877.
- H2O + Raffinose => D-Galactose + Sucrose in the cytoplasm. Raffinose galactohydrolase (EC 3.2.1.22), encoded by ERR1022305.contigs.RAST.CDS.1214. MetaNetX MNXR32322.
- H2O + Raffinose => D-Fructose + Melibiose in the cytoplasm. raffinose hydrolyzing enzyme (EC 3.2.1.26), encoded by ERR1022305.contigs.RAST.CDS.1829. MetaNetX MNXR84097.
- H2O + Melibiose => D-Galactose + D-glucose in the cytoplasm. a-galactosidase (melibiose) (EC 3.2.1.22), encoded by ERR1022305.contigs.RAST.CDS.1214. MetaNetX MNXR93706.

Genes: ERR1022305.contigs.RAST.CDS.1214, ERR1022305.contigs.RAST.CDS.1829